mitoMAP (conservative Mouse-GEM GPR patch) (james-os/Metabolic-pipeline): FA synthesis - cytosolic
Organism: Mus musculus
32 reactions and 9 genes.

1. ACCOAC ATP + Acetyl-CoA + HCO3- --> ADP + Orthophosphate + Malonyl-CoA, EC 6.4.1.2
   Acetyl-CoA + ATP + HCO3- -> ADP + H + Malonyl-CoA + Orthophosphate  (cytosol)
   Genes: Acaca or Acacb or ENSG00000278540 or ENSG00000076555

2. MCOATA Malonyl-CoA + Acyl-carrier protein --> CoA + Malonyl-[acyl-carrier protein], EC 2.3.1.-, 2.3.1.0, 2.3.1.39
   acyl carrier protein + Malonyl-CoA <-> CoA + Malonyl-[acyl-carrier protein]  (cytosol)
   Genes: (Fasn or ENSG00000169710) or Mcat

3. r0678 Acetyl-[acyl-carrier protein] + Malonyl-[acyl-carrier protein] --> Acetoacetyl-[acp] + CO2 + Acyl-carrier protein
   Acetyl-ACP + H + Malonyl-[acyl-carrier protein] -> acyl carrier protein + Acetoacetyl-ACP + CO2  (cytosol)
   Genes: (Fasn or ENSG00000169710) or Oxsm

4. ACOATA Acetyl-CoA + Acyl-carrier protein --> CoA + Acetyl-[acyl-carrier protein], EC 2.3.1.-, 2.3.1.179, 2.3.1.180
   acyl carrier protein + Acetyl-CoA -> Acetyl-ACP + CoA  (cytosol)
   Genes: Fasn or ENSG00000169710

5. r0691 (3R)-3-Hydroxybutanoyl-[acyl-carrier protein] + NADP+ --> Acetoacetyl-[acp] + NADPH + H+
   (R)-3-Hydroxybutanoyl-ACP + NADP <-> Acetoacetyl-ACP + H + NADPH  (cytosol)
   Genes: Fasn or ENSG00000169710

6. r0760 Butyryl-[acp] + Malonyl-[acyl-carrier protein] --> 3-Oxohexanoyl-[acp] + CO2 + Acyl-carrier protein
   Butyryl-ACP + H + Malonyl-[acyl-carrier protein] -> acyl carrier protein + 3-Oxohexanoyl-ACP + CO2  (cytosol)
   Genes: (Fasn or ENSG00000169710) or Oxsm

7. r0761 (R)-3-Hydroxyhexanoyl-[acp] + NADP+ --> 3-Oxohexanoyl-[acp] + NADPH + H+
   D-3-Hydroxyhexanoyl-ACP + NADP <-> 3-Oxohexanoyl-ACP + H + NADPH  (cytosol)
   Genes: Fasn or ENSG00000169710

8. r0764 Hexanoyl-[acp] + Malonyl-[acyl-carrier protein] --> 3-Oxooctanoyl-[acp] + CO2 + Acyl-carrier protein
   Hexanoyl-ACP + H + Malonyl-[acyl-carrier protein] -> acyl carrier protein + 3-Oxooctanoyl-ACP + CO2  (cytosol)
   Genes: (Fasn or ENSG00000169710) or Oxsm

9. r0694 (3R)-3-Hydroxyoctanoyl-[acyl-carrier protein] + NADP+ --> 3-Oxooctanoyl-[acp] + NADPH + H+
   (R)-3-Hydroxyoctanoyl-ACP + NADP <-> 3-Oxooctanoyl-ACP + H + NADPH  (cytosol)
   Genes: Fasn or ENSG00000169710

10. r0766 Octanoyl-[acp] + Malonyl-[acyl-carrier protein] --> 3-Oxodecanoyl-[acp] + CO2 + Acyl-carrier protein
   Octanoyl-ACP + H + Malonyl-[acyl-carrier protein] -> acyl carrier protein + 3-Oxodecanoyl-ACP + CO2  (cytosol)
   Genes: (Fasn or ENSG00000169710) or Oxsm

11. r0692 (3R)-3-Hydroxydecanoyl-[acyl-carrier protein] + NADP+ --> 3-Oxodecanoyl-[acp] + NADPH
   (R)-3-Hydroxydecanoyl-ACP + NADP <-> 3-Oxodecanoyl-ACP + H + NADPH  (cytosol)
   Genes: Fasn or ENSG00000169710

12. r0768 Decanoyl-[acp] + Malonyl-[acyl-carrier protein] --> 3-Oxododecanoyl-[acp] + CO2 + Acyl-carrier protein
   Decanoyl-ACP + H + Malonyl-[acyl-carrier protein] -> acyl carrier protein + 3-Oxododecanoyl-ACP + CO2  (cytosol)
   Genes: (Fasn or ENSG00000169710) or Oxsm

13. r0769 (R)-3-Hydroxydodecanoyl-[acp] + NADP+ --> 3-Oxododecanoyl-[acp] + NADPH + H+
   D-3-Hydroxydodecanoyl-ACP + NADP <-> 3-Oxododecanoyl-ACP + H + NADPH  (cytosol)
   Genes: Fasn or Fasn

14. r0713 Dodecanoyl-[acyl-carrier protein] + Malonyl-[acyl-carrier protein] --> 3-Oxotetradecanoyl-[acp] + CO2 + Acyl-carrier protein
   Dodecanoyl-ACP + H + Malonyl-[acyl-carrier protein] -> acyl carrier protein + 3-Oxotetradecanoyl-ACP + CO2  (cytosol)
   Genes: (Fasn or ENSG00000169710) or Oxsm

15. r0701 (3R)-3-Hydroxytetradecanoyl-[acyl-carrier protein] + NADP+ --> 3-Oxotetradecanoyl-[acp] + NADPH + H+
   (R)-3-Hydroxytetradecanoyl-ACP + NADP <-> 3-Oxotetradecanoyl-ACP + NADPH  (cytosol)
   Genes: Fasn or ENSG00000169710

16. r0772 Tetradecanoyl-[acp] + Malonyl-[acyl-carrier protein] --> 3-Oxohexadecanoyl-[acp] + CO2 + Acyl-carrier protein
   H + Malonyl-[acyl-carrier protein] + Myristoyl-ACP -> acyl carrier protein + 3-Oxohexadecanoyl-ACP + CO2  (cytosol)
   Genes: (Fasn or ENSG00000169710) or Oxsm

17. r0696 (3R)-3-Hydroxypalmitoyl-[acyl-carrier protein] + NADP+ --> 3-Oxohexadecanoyl-[acp] + NADPH + H+
   (R)-3-Hydroxypalmitoyl-ACP + NADP <-> 3-Oxohexadecanoyl-ACP + H + NADPH  (cytosol)
   Genes: Fasn or ENSG00000169710

18. r0681 3R)-3-Hydroxybutanoyl-[acyl-carrier protein] --> But-2-enoyl-[acyl-carrier protein] + H2O
   (R)-3-Hydroxybutanoyl-ACP <-> But-2-enoyl-ACP + H2O  (cytosol)
   Genes: Fasn or ENSG00000169710

19. r0682 Butyryl-[acp] + NADP+ --> But-2-enoyl-[acyl-carrier protein] + NADPH + H+
   Butyryl-ACP + NADP <-> But-2-enoyl-ACP + H + NADPH  (cytosol)
   Genes: (Fasn or ENSG00000169710) or Mecr

20. r0762 (R)-3-Hydroxyhexanoyl-[acp] --> trans-Hex-2-enoyl-[acp] + H2O
   D-3-Hydroxyhexanoyl-ACP <-> (2E)-Hexenoyl-ACP + H2O  (cytosol)
   Genes: Fasn or ENSG00000169710

21. r0763 Hexanoyl-[acp] + NADP+ --> trans-Hex-2-enoyl-[acp] + NADPH + H+
   Hexanoyl-ACP + NADP <-> (2E)-Hexenoyl-ACP + H + NADPH  (cytosol)
   Genes: Fasn or ENSG00000169710

22. r0695 (3R)-3-Hydroxyoctanoyl-[acyl-carrier protein] --> trans-Oct-2-enoyl-[acp] + H2O
   (R)-3-Hydroxyoctanoyl-ACP <-> (2E)-Octenoyl-ACP + H2O  (cytosol)
   Genes: Fasn or ENSG00000169710

23. r0765 Octanoyl-[acp] + NADP+ --> trans-Oct-2-enoyl-[acp] + NADPH + H+
   Octanoyl-ACP + NADP <-> (2E)-Octenoyl-ACP + H + NADPH  (cytosol)
   Genes: Fasn or ENSG00000169710

24. r0693 (3R)-3-Hydroxydecanoyl-[acyl-carrier protein] --> trans-Dec-2-enoyl-[acp] + H2O
   (R)-3-Hydroxydecanoyl-ACP <-> (2E)-Decenoyl-ACP + H2O  (cytosol)
   Genes: Fasn or ENSG00000169710

25. r0767 Decanoyl-[acp] + NADP+ --> trans-Dec-2-enoyl-[acp] + NADPH + H+
   Decanoyl-ACP + NADP <-> (2E)-Decenoyl-ACP + H + NADPH  (cytosol)
   Genes: Fasn or ENSG00000169710

26. r0770 (R)-3-Hydroxydodecanoyl-[acp] --> trans-Dodec-2-enoyl-[acp] + H2O
   D-3-Hydroxydodecanoyl-ACP <-> (2E)-Dodecenoyl-ACP + H2O  (cytosol)
   Genes: Fasn or ENSG00000169710

27. r0712 Dodecanoyl-[acyl-carrier protein] + NADP+ --> trans-Dodec-2-enoyl-[acp] + NADPH + H+
   Dodecanoyl-ACP + NADP <-> (2E)-Dodecenoyl-ACP + H + NADPH  (cytosol)
   Genes: Fasn or ENSG00000169710

28. r0702 (3R)-3-Hydroxytetradecanoyl-[acyl-carrier protein] --> trans-Tetradec-2-enoyl-[acp] + H2O
   (R)-3-Hydroxytetradecanoyl-ACP <-> (2E)-Tetradecenoyl-ACP + H2O  (cytosol)
   Genes: Fasn or ENSG00000169710

29. r0771 Tetradecanoyl-[acp] + NADP+ --> trans-Tetradec-2-enoyl-[acp] + NADPH + H+
   Myristoyl-ACP + NADP <-> (2E)-Tetradecenoyl-ACP + H + NADPH  (cytosol)
   Genes: Fasn or ENSG00000169710

30. r0697 (3R)-3-Hydroxypalmitoyl-[acyl-carrier protein] --> trans-Hexadec-2-enoyl-[acp] + H2O
   (R)-3-Hydroxypalmitoyl-ACP <-> (2E)-Hexadecenoyl-ACP + H2O  (cytosol)
   Genes: Fasn or ENSG00000169710

31. r0773 Hexadecanoyl-[acp] + NADP+ --> trans-Hexadec-2-enoyl-[acp] + NADPH + H+
   NADP + Palmitoyl-ACP <-> (2E)-Hexadecenoyl-ACP + H + NADPH  (cytosol)
   Genes: Fasn or ENSG00000169710

32. FA160ACPH Hexadecanoyl-[acp] + H2O --> Acyl-carrier protein + Hexadecanoic acid
   H2O + Palmitoyl-ACP -> acyl carrier protein + H + Hexadecanoic acid  (cytosol)
   Genes: Fasn or ENSG00000169710